One subsystem of SRR9206123.asm1 (Gibbons-Lab/2021_microbiome_course_data), a genome-scale metabolic model of an organism or community that the file does not name: 46 reactions and 18 genes.
The model file names no subsystems; reactions are grouped by the subsystem or pathway that their identifiers have in BiGG, VMH, KEGG or MetaCyc, so a group may be only a fragment of its pathway.

- AMP + Inorganic triphosphate <-> ADP + Diphosphate in the cytosol. Adenylate kinase (Inorganic triphosphate) (EC 2.7.4.3), encoded by k141_46_351. MetaNetX MNXR95451.
- AMP + Inorganic triphosphate <-> ADP + Diphosphate in the cytosol. Adenylate kinase (Inorganic triphosphate), encoded by k141_46_351.
- 5-amino-1-(5-phospho-D-ribosyl)imidazole + ATP + Bicarbonate -> 5-amino-1-(5-phospho-D-ribosyl)imidazole-4-carboxylate + ADP + H+ + Phosphate in the cytosol. NCAIR synthetase and NCAIR mutase, encoded by k141_2_21 and k141_2_22.
- L-Aspartate + Carbamoyl phosphate -> N-Carbamoyl-L-aspartate + H+ + Phosphate in the cytosol. Aspartate carbamoyltransferase, encoded by k141_2_36.
- Cytidine + DTTP <-> CMP + DTDP + H+ in the cytosol. DTTP cytidine 5'-phosphotransferase, encoded by k141_47_32.
- CMP + H2O + H+ -> Ammonium + UMP in the cytosol. CMP deaminase (EC 3.5.4.12), encoded by k141_58_117. MetaNetX MNXR96803.
- ATP + Ammonium + UTP -> ADP + CTP + 2 H+ + Phosphate in the cytosol. CTP synthase  NH3 (EC 6.3.4.2), encoded by k141_13_67. Rhea 16597, 16598; KEGG R00571; MetaNetX MNXR96944.
- ATP + Cytidine -> ADP + CMP + H+ in the cytosol. Cytidine kinase (ATP), encoded by k141_47_32.
- Cytidine + GTP -> CMP + GDP + H+ in the cytosol. Cytidine kinase (GTP), encoded by k141_47_32.
- Cytidine + DGTP <-> CMP + DGDP + H+ in the cytosol. Cytidylate kinase (dCMP,dGTP), encoded by k141_47_32.
- Cytidine + DATP -> CMP + DADP + H+ in the cytosol. DATP cytidine 5'-phosphotransferase, encoded by k141_47_32.
- ATP + Deoxyadenosine -> ADP + DAMP + H+ in the cytosol. Deoxyadenosine kinase, encoded by k141_13_38.
- DATP + Uridine -> DADP + UMP + H+ in the cytosol. DATP uridine 5'-phosphotransferase, encoded by k141_47_32.
- Cytidine + DCTP -> CMP + DCDP + H+ in the cytosol. DCTP cytidine 5'-phosphotransferase, encoded by k141_47_32.
- ATP + Deoxyguanosine -> ADP + DGMP + H+ in the cytosol. ATP deoxyguanosine 5'-phosphotransferase, encoded by k141_13_38.
- DGTP + Uridine -> DGDP + UMP + H+ in the cytosol. DGTP uridine 5'-phosphotransferase, encoded by k141_47_32.
- (S)-Dihydroorotate + NAD+ -> H+ + NADH + Orotate in the cytosol. Dihydoorotic acid dehydrogenase NAD, encoded by k141_2_183 or (k141_2_41 and k141_2_42).
- DTTP + Uridine -> DTDP + UMP + H+ in the cytosol. DTTP uridine 5'-phosphotransferase, encoded by k141_47_32.
- Cytidine + DUTP -> CMP + DUDP + H+ in the cytosol. DUTP cytidine 5'-phosphotransferase, encoded by k141_47_32.
- DUTP + Uridine -> DUDP + UMP + H+ in the cytosol. DUTP uridine 5'-phosphotransferase, encoded by k141_47_32.
- ATP + L-Glutamate + TRNA (Glu) -> AMP + L-Glutamyl-tRNA(Glu) + Diphosphate in the cytosol. Glutamyl-tRNA synthetase, encoded by k141_58_4.
- 5-Methylcytosine + H2O + H+ -> Ammonium + Thymine in the cytosol. 5-Methylcytosine aminohydrolase (EC 3.5.4.1), encoded by k141_39_35. Rhea 30759, 30760; KEGG R01411; MetaNetX MNXR101425.
- DITP(4-) + H2O -> DIMP C10H12N4O7P + Diphosphate + H+ in the cytosol. Nucleoside triphosphate pyrophosphorylase (ditp), encoded by k141_45_102.
- H2O + XTP -> Diphosphate + Xanthosine 5'-phosphate + H+ in the cytosol. Nucleoside triphosphate pyrophosphorylase (xtp), encoded by k141_45_102.
- DGTP + H2O -> DGMP + Diphosphate + H+ in the cytosol. Nucleoside triphosphate pyrophosphorylase (dgtp), encoded by k141_45_102.
- GTP + H2O -> GMP + Diphosphate + H+ in the cytosol. Nucleoside triphosphate pyrophosphorylase (gtp), encoded by k141_45_102.
- H2O + UTP -> Diphosphate + UMP + H+ in the cytosol. Nucleoside triphosphate pyrophosphorylase (utp), encoded by k141_45_102.
- H2O + ITP -> IMP + Diphosphate + H+ in the cytosol. Nucleoside triphosphate pyrophosphorylase (itp), encoded by k141_45_102.
- Adenosine + Phosphate <-> Adenine + Alpha-D-Ribose 1-phosphate in the cytosol. Purine-nucleoside phosphorylase (Adenosine), encoded by k141_59_23.
- Deoxyadenosine + Phosphate <-> 2-Deoxy-D-ribose 1-phosphate + Adenine in the cytosol. Purine-nucleoside phosphorylase (Deoxyadenosine), encoded by k141_59_23.
- Deoxyuridine + Phosphate <-> 2-Deoxy-D-ribose 1-phosphate + Uracil in the cytosol. Deoxyuridine phosphorylase, encoded by k141_59_23.
- Deoxyguanosine + Phosphate <-> 2-Deoxy-D-ribose 1-phosphate + Guanine in the cytosol. Purine-nucleoside phosphorylase (Deoxyguanosine), encoded by k141_59_23.
- Deoxyinosine + Phosphate <-> 2-Deoxy-D-ribose 1-phosphate + Hypoxanthine in the cytosol. Purine-nucleoside phosphorylase (Deoxyinosine), encoded by k141_59_23.
- Inosine + Phosphate <-> Hypoxanthine + Alpha-D-Ribose 1-phosphate in the cytosol. Purine-nucleoside phosphorylase (Inosine), encoded by k141_59_23.
- Phosphate + Xanthosine <-> Alpha-D-Ribose 1-phosphate + Xanthine in the cytosol. Purine-nucleoside phosphorylase (Xanthosine), encoded by k141_59_23.
- Guanosine + Phosphate -> Guanine + Alpha-D-Ribose 1-phosphate in the cytosol. Purine-nucleoside phosphorylase (Guanosine), encoded by k141_59_23.
- ATP + Thymidine -> ADP + DTMP + H+ in the cytosol. Thymidine kinase (ATP:thymidine), encoded by k141_46_98.
- Cytidine + UTP -> CMP + UDP + H+ in the cytosol. UTP cytidine 5'-phosphotransferase, encoded by k141_47_32.
- DCTP + Uridine -> DCDP + UMP + H+ in the cytosol. DCTP uridine 5'-phosphotransferase, encoded by k141_47_32.
- Uridine + UTP -> UDP + UMP + H+ in the cytosol. UTP uridine 5'-phosphotransferase, encoded by k141_47_32.
- ATP + Uridine -> ADP + UMP + H+ in the cytosol. Uridine kinase (ATP:Uridine), encoded by k141_47_32.
- GTP + Uridine -> GDP + UMP + H+ in the cytosol. Uridine kinase (GTP:Uridine), encoded by k141_47_32.
- ITP + Uridine -> IDP + UMP + H+ in the cytosol. Uridine kinase (ITP:Uridine), encoded by k141_47_32.
- Cytidine + ITP -> CMP + IDP + H+ in the cytosol. ITP cytidine 5'-phosphotransferase, encoded by k141_46_43.
- ATP + Deoxyuridine -> ADP + DUMP + H+ in the cytosol. Deoxyuridine kinase (ATP:Deoxyuridine), encoded by k141_46_98.
- DUMP + H2O -> Deoxyuridine + Phosphate in the cytosol. 5'-nucleotidase (dUMP), encoded by k141_46_344 or k141_46_98.

Subsystem: Nucleotide Metabolism